Pathway: Biosynthesis of secondary metabolites - Sphingobium sp. TKS (part 2 of 3)
KEGG pathway spht01110
Organism: Sphingobium sp. TKS (Prokaryotes > Bacteria > Alphaproteobacteria > Sphingobium)
Projected from a reference pathway through KEGG orthologs, so not all of it need apply to this organism.

## Siroheme biosynthesis, glutamyl-tRNA => siroheme (module M00846, partly present)
Step 6: Uroporphyrinogen III <=> Precorrin 2. 2 S-Adenosyl-L-methionine + Uroporphyrinogen III <=> 2 S-Adenosyl-L-homocysteine + Precorrin 2 (R03194, EC 2.1.1.107). Catalysed by uroporphyrin-III C-methyltransferase / precorrin-2 dehydrogenase / sirohydrochlorin ferrochelatase: K426_06155; uroporphyrin-III C-methyltransferase: K426_06220, K426_08640.
Step 7: Precorrin 2 <=> Sirohydrochlorin. Precorrin 2 + NAD+ <=> Sirohydrochlorin + NADH + H+ (R03947, EC 1.3.1.76). Catalysed by uroporphyrin-III C-methyltransferase / precorrin-2 dehydrogenase / sirohydrochlorin ferrochelatase: K426_06155.
Step 8: Sirohydrochlorin <=> Siroheme. Siroheme + 2 H+ <=> Fe2+ + Sirohydrochlorin (R02864, EC 4.99.1.4). Catalysed by uroporphyrin-III C-methyltransferase / precorrin-2 dehydrogenase / sirohydrochlorin ferrochelatase: K426_06155.

## Ornithine-ammonia cycle (module M00978, partly present)
Step 1: Ammonia <=> L-Glutamine. ATP + L-Glutamate + Ammonia <=> ADP + Orthophosphate + L-Glutamine (R00253, EC 6.3.1.2). Catalysed by glutamine synthetase: K426_13870.
Step 2: L-Glutamine <=> Carbamoyl phosphate. 2 ATP + L-Glutamine + HCO3- + H2O <=> 2 ADP + Orthophosphate + L-Glutamate + Carbamoyl phosphate (R00575, EC 6.3.5.5). Catalysed by carbamoyl-phosphate synthase large subunit: carB (K426_11915), K426_20805; carbamoyl-phosphate synthase small subunit: K426_11900.
Step 3: Carbamoyl phosphate <=> L-Citrulline. Carbamoyl phosphate + L-Ornithine <=> Orthophosphate + L-Citrulline (R01398, EC 2.1.3.3). Catalysed by ornithine carbamoyltransferase: K426_05450.
Step 4: L-Citrulline <=> N-(L-Arginino)succinate. ATP + L-Citrulline + L-Aspartate <=> AMP + Diphosphate + N-(L-Arginino)succinate (R01954, EC 6.3.4.5). Catalysed by argininosuccinate synthase: K426_05205.
Step 5: N-(L-Arginino)succinate <=> L-Arginine. N-(L-Arginino)succinate <=> Fumarate + L-Arginine (R01086, EC 4.3.2.1). Catalysed by argininosuccinate lyase: K426_06140.
Step 6: L-Arginine <=> CO2 + Ammonia. Reaction R13308. No gene is listed for this step.

## Phenylalanine biosynthesis, chorismate => phenylpyruvate => phenylalanine (module M00024, partly present)
Step 1: Chorismate <=> Prephenate (R01715, EC 5.4.99.5). Catalysed by chorismate mutase: K426_16480.
Step 2: Prephenate <=> Phenylpyruvate. Prephenate <=> Phenylpyruvate + H2O + CO2 (R01373, EC 4.2.1.51). Catalysed by prephenate dehydratase: K426_17470.
Step 3: Phenylpyruvate <=> L-Phenylalanine. L-Phenylalanine + 2-Oxoglutarate <=> Phenylpyruvate + L-Glutamate (R00694, EC 2.6.1.1, 2.6.1.9). Catalysed by aspartate aminotransferase: K426_19840; histidinol-phosphate aminotransferase: K426_00510, K426_06810, K426_06815, K426_11090.

## Pantothenate biosynthesis, valine/L-aspartate => pantothenate (module M00119, partly present)
Step 1: L-Valine <=> 3-Methyl-2-oxobutanoic acid. Reaction R01214 (K426_20125), as in step 5 of module M00019.
Step 2: 3-Methyl-2-oxobutanoic acid <=> 2-Dehydropantoate. 5,10-Methylenetetrahydrofolate + 3-Methyl-2-oxobutanoic acid + H2O <=> Tetrahydrofolate + 2-Dehydropantoate (R01226, EC 2.1.2.11). Catalysed by 3-methyl-2-oxobutanoate hydroxymethyltransferase: panB (K426_15500).
Step 3: 2-Dehydropantoate <=> (R)-Pantoate. Reaction R02472. No gene is listed for this step.
Step 4: New starting compound: L-Aspartate <=> beta-Alanine. Reaction R00489. No gene is listed for this step.
Step 5: (R)-Pantoate + beta-Alanine <=> Pantothenate. ATP + (R)-Pantoate + beta-Alanine <=> AMP + Diphosphate + Pantothenate (R02473, EC 6.3.2.1). Catalysed by pantoate--beta-alanine ligase: K426_21025.

## Trehalose biosynthesis, D-glucose-1P => trehalose (module M00565, partly present)
Step 1: D-Glucose 1-phosphate <=> ADP-glucose. ATP + D-Glucose 1-phosphate <=> Diphosphate + ADP-glucose (R00948, EC 2.7.7.27). Catalysed by glucose-1-phosphate adenylyltransferase: glgC (K426_12130).
Step 2: ADP-glucose <=> Amylose. ADP-glucose + Amylose <=> ADP + Amylose (R02421, EC 2.4.1.21). Catalysed by starch synthase: K426_12135.
Step 3: Amylose <=> Starch (R02110, EC 2.4.1.18). Catalysed by 1,4-alpha-glucan branching enzyme: K426_12125.
Step 4: Starch <=> Maltodextrin. Reaction R11261. No gene is listed for this step.
Step 5: Maltodextrin <=> 1-alpha-D-[(1->4)-alpha-D-Glucosyl](n-1)-alpha-D-glucopyranoside. Reaction R01824. No gene is listed for this step.
Step 6: 1-alpha-D-[(1->4)-alpha-D-Glucosyl](n-1)-alpha-D-glucopyranoside <=> alpha,alpha-Trehalose. Reaction R11256. No gene is listed for this step.

## C10-C20 isoprenoid biosynthesis, bacteria (module M00364, partly present)
Step 1: Dimethylallyl diphosphate + Isopentenyl diphosphate <=> Geranyl diphosphate. Dimethylallyl diphosphate + Isopentenyl diphosphate <=> Diphosphate + Geranyl diphosphate (R01658, EC 2.5.1.1). Catalysed by farnesyl diphosphate synthase: K426_06945.
Step 2: Geranyl diphosphate + Isopentenyl diphosphate <=> trans,trans-Farnesyl diphosphate. Geranyl diphosphate + Isopentenyl diphosphate <=> Diphosphate + trans,trans-Farnesyl diphosphate (R02003, EC 2.5.1.10). Catalysed by farnesyl diphosphate synthase: K426_06945.
Step 3: trans,trans-Farnesyl diphosphate + Isopentenyl diphosphate <=> Geranylgeranyl diphosphate. Reaction R02061. No gene is listed for this step.

## Lutein biosynthesis, plants, lycopene => lutein (module M01040, partly present)
Step 1: Lycopene <=> delta-Carotene. Reaction R06963. No gene is listed for this step.
Step 2: delta-Carotene <=> alpha-Carotene (R06962, EC 5.5.1.19). Catalysed by lycopene beta-cyclase: K426_20400.
Step 3: alpha-Carotene <=> Zeinoxanthin. alpha-Carotene + 2 Reduced ferredoxin + H+ + Oxygen <=> Zeinoxanthin + 2 Oxidized ferredoxin + H2O (R07530, EC 1.14.15.24). Catalysed by beta-carotene 3-hydroxylase: K426_03985.
Step 4: Zeinoxanthin <=> Lutein. Reaction R07531. No gene is listed for this step.

## Further reactions
  Delta7-Avenasterol <=> 5-Dehydroavenasterol. Delta7-Avenasterol + 2 Ferrocytochrome b5 + Oxygen + 2 H+ <=> 5-Dehydroavenasterol + 2 Ferricytochrome b5 + 2 H2O (R07486, EC 1.14.19.20). Catalysed by Delta7-sterol 5-desaturase: K426_17475.
  Episterol <=> 5-Dehydroepisterol. Episterol + 2 Ferrocytochrome b5 + Oxygen + 2 H+ <=> 5-Dehydroepisterol + 2 Ferricytochrome b5 + 2 H2O (R07491, EC 1.14.19.20). Catalysed by Delta7-sterol 5-desaturase: K426_17475.
  7,9,12-Octaketide intermediate 3 <=> Octaketide bicyclic intermediate. 7,9,12-Octaketide intermediate 3 <=> Octaketide bicyclic intermediate + H2O (R09305, EC 4.-.-.-). Catalysed by cyclase: K426_00745.
  3-Oxo-OPC8-CoA <=> OPC6-CoA. OPC6-CoA + Acetyl-CoA <=> CoA + 3-Oxo-OPC8-CoA (R07891, EC 2.3.1.16). Catalysed by acetyl-CoA acyltransferase: K426_12265, K426_25009.
  3-Oxo-OPC6-CoA <=> OPC4-CoA. OPC4-CoA + Acetyl-CoA <=> CoA + 3-Oxo-OPC6-CoA (R07895, EC 2.3.1.16). Catalysed by acetyl-CoA acyltransferase: K426_12265, K426_25009.
  3-Oxo-OPC4-CoA <=> (+)-7-Isojasmonic acid CoA. (+)-7-Isojasmonic acid CoA + Acetyl-CoA <=> CoA + 3-Oxo-OPC4-CoA (R07899, EC 2.3.1.16). Catalysed by acetyl-CoA acyltransferase: K426_12265, K426_25009.
  Acetyl-CoA <=> Acetoacetyl-CoA. 2 Acetyl-CoA <=> CoA + Acetoacetyl-CoA (R00238, EC 2.3.1.16, 2.3.1.9). Catalysed by acetyl-CoA C-acetyltransferase: K426_00810, K426_03390, K426_08965, K426_10315, K426_12265, K426_13230, K426_13815, K426_14160, K426_16170, K426_22604, K426_23004, K426_23099, K426_23459, K426_23554, K426_23909, K426_25009, K426_28095, K426_28415.
  2-Phosphoglycolate <=> Glycolate. 2-Phosphoglycolate + H2O <=> Glycolate + Orthophosphate (R01334, EC 3.1.3.18). Catalysed by phosphoglycolate phosphatase: K426_08720, K426_14845.
  Glycolate + Oxygen <=> Glyoxylate + Hydrogen peroxide (R00475, EC 1.1.3.15). Catalysed by glycolate dehydrogenase FAD-linked subunit: K426_23359; glycolate dehydrogenase FAD-binding subunit: K426_23364; glycolate dehydrogenase iron-sulfur subunit: K426_07025, K426_23369.
  Hydrogen peroxide <=> Oxygen. 2 Hydrogen peroxide <=> Oxygen + 2 H2O (R00009, EC 1.11.1.6). Catalysed by catalase: K426_27850.
  Glycine <=> L-Serine. 5,10-Methylenetetrahydrofolate + Glycine + H2O <=> Tetrahydrofolate + L-Serine (R00945, EC 2.1.2.1). Catalysed by glycine hydroxymethyltransferase: glyA (K426_12340).
  Hydroxypyruvate <=> D-Glycerate. D-Glycerate + NAD+ <=> Hydroxypyruvate + NADH + H+ (R01388, EC 1.1.1.26, 1.1.1.81). Catalysed by glyoxylate reductase: K426_08100; glyoxylate/hydroxypyruvate reductase: K426_14605.
  Hydroxypyruvate <=> D-Glycerate. D-Glycerate + NADP+ <=> Hydroxypyruvate + NADPH + H+ (R01392, EC 1.1.1.79, 1.1.1.81). Catalysed by glyoxylate/hydroxypyruvate reductase: K426_14605.
  D-Glycerate <=> 3-Phospho-D-glycerate. ATP + D-Glycerate <=> ADP + 3-Phospho-D-glycerate (R01514, EC 2.7.1.31). Catalysed by D-glycerate 3-kinase: K426_17455.
  Glycine <=> Ammonia. Glycine + Tetrahydrofolate + NAD+ <=> 5,10-Methylenetetrahydrofolate + Ammonia + CO2 + NADH + H+ (R01221, EC 1.4.1.27). Catalysed by glycine cleavage system P protein (glycine dehydrogenase) subunit 1: K426_16540; glycine cleavage system P protein (glycine dehydrogenase) subunit 2: K426_16535; dihydrolipoyl dehydrogenase: K426_14080, K426_14860; glycine cleavage system T protein (aminomethyltransferase): gcvT (K426_16550); glycine cleavage system H protein: K426_16545.
  Demethylmenaquinol <=> Menaquinol. Demethylmenaquinol + S-Adenosyl-L-methionine <=> Menaquinol + S-Adenosyl-L-homocysteine (R09736, EC 2.1.1.163). Catalysed by demethylmenaquinone methyltransferase / 2-methoxy-6-polyprenyl-1,4-benzoquinol methylase: K426_17770.
  D-Fructose 6-phosphate <=> D-Mannose 6-phosphate. D-Mannose 6-phosphate <=> D-Fructose 6-phosphate (R00772, EC 5.3.1.8). Catalysed by mannose-6-phosphate isomerase: K426_05545; mannose-1-phosphate guanylyltransferase / mannose-6-phosphate isomerase: K426_06620, K426_25940.
  D-Mannose 6-phosphate <=> D-Mannose 1-phosphate (R01818, EC 5.4.2.8). Catalysed by phosphomannomutase: K426_21010.
  D-Mannose 1-phosphate <=> GDP-mannose. GTP + D-Mannose 1-phosphate <=> Diphosphate + GDP-mannose (R00885, EC 2.7.7.13). Catalysed by mannose-1-phosphate guanylyltransferase / mannose-6-phosphate isomerase: K426_06620, K426_25940.
  Glycine <=> 5-Aminolevulinate. Succinyl-CoA + Glycine <=> 5-Aminolevulinate + CoA + CO2 (R00830, EC 2.3.1.37). Catalysed by 5-aminolevulinate synthase: K426_03045, K426_13305, K426_27795.
  Anthraniloyl-CoA <=> 2-Methylquinolin-4-ol. Anthraniloyl-CoA + 2 Malonyl-CoA <=> 2-Methylquinolin-4-ol + 3 CO2 + 3 CoA (R12049, EC 2.3.1.-). Catalysed by acyl carrier protein: acpP (K426_08860), K426_16510.
  Indoleglycerol phosphate <=> Indole. Indoleglycerol phosphate <=> Indole + D-Glyceraldehyde 3-phosphate (R02340, EC 4.2.1.20). Catalysed by tryptophan synthase alpha chain: trpA; tryptophan synthase beta chain: K426_13080.
  L-Methionine <=> S-Adenosyl-L-methionine. Orthophosphate + Diphosphate + S-Adenosyl-L-methionine <=> ATP + L-Methionine + H2O (R00177, EC 2.5.1.6). Catalysed by S-adenosylmethionine synthetase: K426_04545, K426_07430.
  Canthaxanthin <=> Phoenicoxanthin. Canthaxanthin + 2 Reduced ferredoxin + H+ + Oxygen <=> Phoenicoxanthin + 2 Oxidized ferredoxin + H2O (R07568, EC 1.14.15.24). Catalysed by beta-carotene 3-hydroxylase: K426_03985.
  Phoenicoxanthin <=> Astaxanthin. Phoenicoxanthin + 2 Reduced ferredoxin + H+ + Oxygen <=> Astaxanthin + 2 Oxidized ferredoxin + H2O (R07572, EC 1.14.15.24). Catalysed by beta-carotene 3-hydroxylase: K426_03985.
  L-Arogenate <=> L-Tyrosine. L-Arogenate + NAD+ <=> L-Tyrosine + CO2 + NADH + H+ (R00732, EC 1.3.1.43). Catalysed by cyclohexadieny/prephenate dehydrogenase: K426_00505.
  L-Arogenate <=> L-Phenylalanine. L-Arogenate <=> L-Phenylalanine + H2O + CO2 (R00691, EC 4.2.1.51). Catalysed by prephenate dehydratase: K426_17470.
  L-Glutamate + L-Cysteine => gamma-L-Glutamyl-L-cysteine. ATP + L-Glutamate + L-Cysteine <=> ADP + Orthophosphate + gamma-L-Glutamyl-L-cysteine (R00894, EC 6.3.2.2). Catalysed by glutamate---cysteine ligase: K426_00900.
  L-Histidine => Hercynine. L-Histidine + 3 S-Adenosyl-L-methionine + H+ <=> Hercynine + 3 S-Adenosyl-L-homocysteine (R01169, EC 2.1.1.44). Catalysed by L-histidine Nalpha-methyltransferase: K426_19995.
  trans,trans-Farnesyl diphosphate <=> di-trans,poly-cis-Undecaprenyl diphosphate. trans,trans-Farnesyl diphosphate + 8 Isopentenyl diphosphate <=> di-trans,poly-cis-Undecaprenyl diphosphate + 8 Diphosphate (R06447, EC 2.5.1.31). Catalysed by undecaprenyl diphosphate synthase: K426_14770.
  trans,trans-Farnesyl diphosphate <=> all-trans-Octaprenyl diphosphate. trans,trans-Farnesyl diphosphate + 5 Isopentenyl diphosphate <=> all-trans-Octaprenyl diphosphate + 5 Diphosphate (R09248, EC 2.5.1.90). Catalysed by octaprenyl-diphosphate synthase: K426_16485.
  Acyl-carrier protein + Malonyl-CoA <=> Malonyl-[acyl-carrier protein]. Malonyl-CoA + Acyl-carrier protein <=> CoA + Malonyl-[acyl-carrier protein] (R01626, EC 2.3.1.39). Catalysed by [acyl-carrier-protein] S-malonyltransferase: K426_08845.
  Acetyl-CoA <=> Malonyl-CoA. ATP + Acetyl-CoA + HCO3- <=> ADP + Orthophosphate + Malonyl-CoA (R00742, EC 6.4.1.2). Catalysed by acetyl-CoA carboxylase, biotin carboxylase subunit: K426_06640; acetyl-CoA carboxylase carboxyl transferase subunit alpha: K426_06875; acetyl-CoA carboxylase carboxyl transferase subunit beta: K426_13090; acetyl-CoA carboxylase biotin carboxyl carrier protein: K426_06645.
  Acetaldehyde <=> Acetate. Acetaldehyde + NAD+ + H2O <=> Acetate + NADH + H+ (R00710, EC 1.2.1.3). Catalysed by aldehyde dehydrogenase (NAD+): K426_13765, K426_14660, K426_23379, K426_23394, K426_23529, K426_23619, K426_24309.
  Acetate <=> Acetyl-CoA. ATP + Acetate + CoA <=> AMP + Diphosphate + Acetyl-CoA (R00235, EC 6.2.1.1). Catalysed by acetyl-CoA synthetase: K426_15145, K426_20110, K426_23314, K426_25179.
  Propanoyl-CoA + Acetyl-CoA <=> 2-Methylacetoacetyl-CoA. Propanoyl-CoA + Acetyl-CoA <=> CoA + 2-Methylacetoacetyl-CoA (R00927, EC 2.3.1.16). Catalysed by acetyl-CoA acyltransferase: K426_12265, K426_25009.
  cis-beta-D-Glucosyl-2-hydroxycinnamate <=> cis-2-Hydroxycinnamate. cis-beta-D-Glucosyl-2-hydroxycinnamate + H2O <=> cis-2-Hydroxycinnamate + D-Glucose (R04998, EC 3.2.1.21). Catalysed by beta-glucosidase: K426_19880.
  Acetaldehyde <=> Acetate. Acetaldehyde + NADP+ + H2O <=> Acetate + NADPH + H+ (R00711, EC 1.2.1.-). Catalysed by aldehyde dehydrogenase: K426_25279, K426_27330.
  Malonyl-CoA <=> Dodecanoyl-[acyl-carrier protein]. Malonyl-CoA + Acetyl-CoA <=> Dodecanoyl-[acyl-carrier protein] (R11671). Catalysed by 3-oxoacyl-[acyl-carrier protein] reductase: K426_08855, K426_12240, K426_15890, K426_16070, K426_23889, K426_24054, K426_28345; enoyl-[acyl-carrier protein] reductase I: K426_20460; [acyl-carrier-protein] S-malonyltransferase: K426_08845.
  4-Hydroxybenzoyl-CoA <=> 4-Hydroxybenzoate. 4-Hydroxybenzoyl-CoA + H2O <=> 4-Hydroxybenzoate + CoA (R01301, EC 3.1.2.23). Catalysed by 4-hydroxybenzoyl-CoA thioesterase: K426_11445.
  L-Aspartate <=> Oxaloacetate. L-Aspartate + 2-Oxoglutarate <=> Oxaloacetate + L-Glutamate (R00355, EC 2.6.1.1). Catalysed by aspartate aminotransferase: K426_19840.
  Oxaloacetate <=> Phosphoenolpyruvate. ATP + Oxaloacetate <=> ADP + Phosphoenolpyruvate + CO2 (R00341, EC 4.1.1.49). Catalysed by phosphoenolpyruvate carboxykinase (ATP): K426_03370, K426_06080.
  Pyruvate <=> Phosphoenolpyruvate. ATP + Pyruvate + H2O <=> AMP + Phosphoenolpyruvate + Orthophosphate (R00199, EC 2.7.9.2). Catalysed by pyruvate, water dikinase: K426_10165, K426_19105, K426_26935.
  Pyruvate <=> Phosphoenolpyruvate. ATP + Pyruvate <=> ADP + Phosphoenolpyruvate (R00200, EC 2.7.1.40). Catalysed by pyruvate kinase: K426_06460, K426_21909.
  Pyruvate <=> Acetyl-CoA. Pyruvate + CoA + NAD+ <=> Acetyl-CoA + CO2 + NADH + H+ (R00209, EC 1.2.1.104). Catalysed by pyruvate dehydrogenase E1 component subunit alpha: K426_11965; pyruvate dehydrogenase E1 component subunit beta: K426_11970; pyruvate dehydrogenase E1 component: K426_25359, K426_28265; dihydrolipoyl dehydrogenase: K426_14080, K426_14860; pyruvate dehydrogenase E2 component (dihydrolipoyllysine-residue acetyltransferase): K426_14090, K426_25354, K426_28270.
  Sinapyl alcohol <=> Syringyl lignin (R03919, EC 1.11.1.21). Catalysed by catalase-peroxidase: K426_25254.
  Dopamine <=> 3,4-Dihydroxyphenylacetaldehyde. Dopamine + H2O + Oxygen <=> 3,4-Dihydroxyphenylacetaldehyde + Ammonia + Hydrogen peroxide (R04300, EC 1.4.3.4). Catalysed by monoamine oxidase: K426_22789.
  L-Tyrosine <=> 3-(4-Hydroxyphenyl)pyruvate. L-Tyrosine + 2-Oxoglutarate <=> 3-(4-Hydroxyphenyl)pyruvate + L-Glutamate (R00734, EC 2.6.1.1, 2.6.1.9). Catalysed by aspartate aminotransferase: K426_19840; histidinol-phosphate aminotransferase: K426_00510, K426_06810, K426_06815, K426_11090.
  Coniferyl alcohol <=> Guaiacyl lignin (R02596, EC 1.11.1.21). Catalysed by catalase-peroxidase: K426_25254.
  4-Coumaryl alcohol <=> p-Hydroxyphenyl lignin (R04007, EC 1.11.1.21). Catalysed by catalase-peroxidase: K426_25254.
  all-trans-Neurosporene <=> beta-Zeacarotene (R04801, EC 5.5.1.19). Catalysed by lycopene beta-cyclase: K426_20400.
  Dimethylallyl diphosphate <=> tRNA containing 6-isopentenyladenosine. Dimethylallyl diphosphate + tRNA adenine <=> Diphosphate + tRNA containing 6-isopentenyladenosine (R01122, EC 2.5.1.75). Catalysed by tRNA dimethylallyltransferase: miaA (K426_12045).
  Dimethylallyl diphosphate <=> 1-Hydroxy-2-methyl-2-butenyl 4-diphosphate. Dimethylallyl diphosphate + 2 Oxidized ferredoxin + H2O <=> 1-Hydroxy-2-methyl-2-butenyl 4-diphosphate + 2 Reduced ferredoxin + 2 H+ (R08210, EC 1.17.7.4). Catalysed by 4-hydroxy-3-methylbut-2-en-1-yl diphosphate reductase: K426_16720.
  Menaquinone <=> Menaquinol. Menaquinone + H+ + NADH <=> Menaquinol + NAD+ (R02964, EC 1.6.5.2). Catalysed by NAD(P)H dehydrogenase (quinone): K426_11255, K426_11260, K426_22624, K426_26925; NAD(P)H dehydrogenase (quinone): K426_00695, K426_08195, K426_21954; NAD(P)H dehydrogenase (quinone): K426_02305.
  Isochorismate <=> Salicylate. Isochorismate <=> Salicylate + Pyruvate (R06602, EC 4.2.99.21). Catalysed by isochorismate pyruvate lyase: K426_12325.
  Phylloquinol <=> Phylloquinone. Phylloquinone + NADH + H+ <=> Phylloquinol + NAD+ (R03816, EC 1.6.5.2). Catalysed by NAD(P)H dehydrogenase (quinone): K426_11255, K426_11260, K426_22624, K426_26925; NAD(P)H dehydrogenase (quinone): K426_00695, K426_08195, K426_21954; NAD(P)H dehydrogenase (quinone): K426_02305.
  2-Oxoglutarate <=> Succinyl-CoA. 2-Oxoglutarate + CoA + NAD+ <=> Succinyl-CoA + CO2 + NADH + H+ (R08549, EC 1.2.1.105). Catalysed by 2-oxoglutarate dehydrogenase E1 component: sucA (K426_14870); dihydrolipoyl dehydrogenase: K426_14080, K426_14860; 2-oxoglutarate dehydrogenase E2 component (dihydrolipoamide succinyltransferase): K426_14865.
  L-Glutamate <=> 2-Oxoglutarate. 2 L-Glutamate + NADP+ <=> L-Glutamine + 2-Oxoglutarate + NADPH + H+ (R00114, EC 1.4.1.13). Catalysed by glutamate synthase (NADPH) large chain: K426_20320; glutamate synthase (NADPH) small chain: K426_20315.
  L-Glutamate <=> L-Glutamyl 5-phosphate. ATP + L-Glutamate <=> ADP + L-Glutamyl 5-phosphate (R00239, EC 2.7.2.11). Catalysed by glutamate 5-kinase: K426_16395.
  L-Glutamate <=> N-Acetyl-L-glutamate. Acetyl-CoA + L-Glutamate <=> CoA + N-Acetyl-L-glutamate (R00259, EC 2.3.1.1). Catalysed by glutamate N-acetyltransferase / amino-acid N-acetyltransferase: argJ (K426_12530).
  N-Acetyl-L-glutamate <=> N-Acetyl-L-glutamate 5-phosphate. ATP + N-Acetyl-L-glutamate <=> ADP + N-Acetyl-L-glutamate 5-phosphate (R02649, EC 2.7.2.8). Catalysed by acetylglutamate kinase: K426_06510.
  L-Glutamate + L-Aspartate 4-semialdehyde <=> 2-Oxoglutarate + L-2,4-Diaminobutanoate (R06977, EC 2.6.1.76). Catalysed by diaminobutyrate-2-oxoglutarate transaminase: K426_26455.
  Uroporphyrinogen I <=> Coproporphyrinogen I. Uroporphyrinogen I <=> Coproporphyrinogen I + 4 CO2 (R04972, EC 4.1.1.37). Catalysed by uroporphyrinogen decarboxylase: hemE.
  Heme <=> Heme O. Heme + H2O + trans,trans-Farnesyl diphosphate <=> Heme O + Diphosphate (R07411, EC 2.5.1.141). Catalysed by heme o synthase: K426_03945.
  Heme O <=> Heme A. Heme O + H2O + 2 Acceptor <=> Heme A + 2 Reduced acceptor (R07412, EC 1.17.99.9). Catalysed by heme a synthase: K426_16865.
  3-Phospho-D-glycerate <=> 3-Phospho-D-glyceroyl phosphate. ATP + 3-Phospho-D-glycerate <=> ADP + 3-Phospho-D-glyceroyl phosphate (R01512, EC 2.7.2.3). Catalysed by phosphoglycerate kinase: pgk (K426_07875).
  3-Phospho-D-glycerate <=> 3-Phosphonooxypyruvate. 3-Phospho-D-glycerate + NAD+ <=> 3-Phosphonooxypyruvate + NADH + H+ (R01513, EC 1.1.1.95). Catalysed by D-3-phosphoglycerate dehydrogenase / 2-oxoglutarate reductase: K426_00550, K426_21919.
  L-Serine <=> Pyruvate. L-Serine <=> Pyruvate + Ammonia (R00220, EC 4.3.1.17, 4.3.1.19). Catalysed by L-serine dehydratase: K426_07755, K426_16160; threonine dehydratase: K426_06230, K426_08525.
  L-Serine <=> O-Phospho-L-serine. O-Phospho-L-serine + H2O <=> L-Serine + Orthophosphate (R00582, EC 3.1.3.3). Catalysed by phosphoserine phosphatase: K426_12050.
  O-Phospho-L-serine <=> 3-Phosphonooxypyruvate. O-Phospho-L-serine + 2-Oxoglutarate <=> 3-Phosphonooxypyruvate + L-Glutamate (R04173, EC 2.6.1.52). Catalysed by phosphoserine aminotransferase: K426_00555.
  L-Cystathionine <=> L-Homocysteine. L-Cystathionine + H2O <=> L-Homocysteine + Ammonia + Pyruvate (R01286, EC 4.4.1.13). Catalysed by cysteine-S-conjugate beta-lyase: K426_04000.
  L-Homocysteine <=> L-Methionine. 5-Methyltetrahydrofolate + L-Homocysteine <=> Tetrahydrofolate + L-Methionine (R00946, EC 2.1.1.13). Catalysed by 5-methyltetrahydrofolate--homocysteine methyltransferase: K426_05810, K426_05815.
  2-(2'-Methylthio)ethylmalic acid <=> 3-(2'-Methylthio)ethylmalic acid (R08620, EC 4.2.1.170). Catalysed by 3-isopropylmalate/(R)-2-methylmalate dehydratase large subunit: K426_06355, K426_28440.
  2-Oxo-5-methylthiopentanoic acid <=> Homomethionine. 2-Oxo-5-methylthiopentanoic acid + L-Amino acid <=> Homomethionine + 2-Oxo acid (R08622, EC 2.6.1.-). Catalysed by branched-chain amino acid aminotransferase: K426_20125.
  2-Phospho-D-glycerate <=> Phosphoenolpyruvate. 2-Phospho-D-glycerate <=> Phosphoenolpyruvate + H2O (R00658, EC 4.2.1.11). Catalysed by enolase 1/2/3: K426_11955, K426_21924.
  2-Phospho-D-glycerate <=> 3-Phospho-D-glycerate (R01518, EC 5.4.2.11). Catalysed by 2,3-bisphosphoglycerate-dependent phosphoglycerate mutase: gpmA (K426_14435); 2,3-bisphosphoglycerate-dependent phosphoglycerate mutase: K426_02325, K426_29125.
  Ammonia <=> L-Glutamine. L-Glutamine + H2O <=> L-Glutamate + Ammonia (R00256, EC 3.5.1.2, 6.3.5.5). Catalysed by glutaminase: K426_12445; carbamoyl-phosphate synthase large subunit: carB, K426_20805; carbamoyl-phosphate synthase small subunit: K426_11900; phosphoribosylformylglycinamidine synthase subunit PurQ / glutaminase: K426_09530.
  L-Proline <=> (S)-1-Pyrroline-5-carboxylate. L-Proline + NAD+ <=> (S)-1-Pyrroline-5-carboxylate + NADH + H+ (R01248, EC 1.5.1.2). Catalysed by pyrroline-5-carboxylate reductase: K426_14985.
  L-Proline <=> (S)-1-Pyrroline-5-carboxylate. L-Proline + NADP+ <=> (S)-1-Pyrroline-5-carboxylate + NADPH + H+ (R01251, EC 1.5.1.2). Catalysed by pyrroline-5-carboxylate reductase: K426_14985.
  L-Proline <=> (S)-1-Pyrroline-5-carboxylate. L-Proline + Quinone <=> (S)-1-Pyrroline-5-carboxylate + Hydroquinone (R01253, EC 1.5.5.2). Catalysed by RHH-type transcriptional regulator, proline utilization regulon repressor / proline dehydrogenase / delta 1-pyrroline-5-carboxylate dehydrogenase: K426_21589.
  ATP + Glycerol <=> ADP + sn-Glycerol 3-phosphate (R00847, EC 2.7.1.30). Catalysed by glycerol kinase: K426_18005.
  Links D-Glyceraldehyde and D-Glycerate. D-Glyceraldehyde + NAD+ + H2O <=> D-Glycerate + NADH + H+ (R01752, EC 1.2.1.3). Catalysed by aldehyde dehydrogenase (NAD+): K426_13765, K426_14660, K426_23379, K426_23394, K426_23529, K426_23619, K426_24309.
  CDP-diacylglycerol <=> Phosphatidylserine. CDP-diacylglycerol + L-Serine <=> CMP + Phosphatidylserine (R01800, EC 2.7.8.8). Catalysed by CDP-diacylglycerol---serine O-phosphatidyltransferase: K426_14800.
  Phosphatidylserine <=> Phosphatidylethanolamine. Phosphatidylserine <=> Phosphatidylethanolamine + CO2 (R02055, EC 4.1.1.65). Catalysed by phosphatidylserine decarboxylase: K426_14805.
  Phosphatidate <=> CDP-diacylglycerol. CTP + Phosphatidate <=> Diphosphate + CDP-diacylglycerol (R01799, EC 2.7.7.41). Catalysed by phosphatidate cytidylyltransferase: K426_14765.
  Phosphatidate <=> 1-Acyl-sn-glycerol 3-phosphate. Phosphatidate + CoA <=> 1-Acyl-sn-glycerol 3-phosphate + Acyl-CoA (R02241, EC 2.3.1.51). Catalysed by 1-acyl-sn-glycerol-3-phosphate acyltransferase: K426_00500.
  Phosphatidylcholine <=> (9Z,12Z,15Z)-Octadecatrienoic acid. Phosphatidylcholine + H2O <=> 1-Acyl-sn-glycero-3-phosphocholine + (9Z,12Z,15Z)-Octadecatrienoic acid (R07859, EC 3.1.1.4). Catalysed by phospholipase A1/A2: K426_19265, K426_30100.
  Phosphatidylcholine <=> (9Z,12Z,15Z)-Octadecatrienoic acid. Phosphatidylcholine + H2O <=> 2-Acyl-sn-glycero-3-phosphocholine + (9Z,12Z,15Z)-Octadecatrienoic acid (R07860, EC 3.1.1.32). Catalysed by phospholipase A1/A2: K426_19265, K426_30100.
  Phosphatidylethanolamine <=> Phosphatidyl-N-methylethanolamine. S-Adenosyl-L-methionine + Phosphatidylethanolamine <=> S-Adenosyl-L-homocysteine + Phosphatidyl-N-methylethanolamine (R02056, EC 2.1.1.17). Catalysed by phosphatidylethanolamine/phosphatidyl-N-methylethanolamine N-methyltransferase: K426_14110.
  Phosphatidyl-N-methylethanolamine <=> Phosphatidyl-N-dimethylethanolamine. S-Adenosyl-L-methionine + Phosphatidyl-N-methylethanolamine <=> S-Adenosyl-L-homocysteine + Phosphatidyl-N-dimethylethanolamine (R03424, EC 2.1.1.71). Catalysed by phosphatidylethanolamine/phosphatidyl-N-methylethanolamine N-methyltransferase: K426_14110.
  Phosphatidyl-N-dimethylethanolamine <=> Phosphatidylcholine. S-Adenosyl-L-methionine + Phosphatidyl-N-dimethylethanolamine <=> S-Adenosyl-L-homocysteine + Phosphatidylcholine (R01320, EC 2.1.1.71). Catalysed by phosphatidylethanolamine/phosphatidyl-N-methylethanolamine N-methyltransferase: K426_14110.
  ADP <=> ATP. ATP + NDP <=> ADP + Nucleoside triphosphate (R00331, EC 2.7.4.6). Catalysed by nucleoside-diphosphate kinase: K426_15585.
  L-Glutamate 5-semialdehyde <=> L-Glutamyl 5-phosphate. L-Glutamate 5-semialdehyde + Orthophosphate + NADP+ <=> L-Glutamyl 5-phosphate + NADPH + H+ (R03313, EC 1.2.1.41). Catalysed by glutamate-5-semialdehyde dehydrogenase: proA (K426_20080).
  N-Acetyl-L-glutamate 5-semialdehyde <=> N-Acetyl-L-glutamate 5-phosphate. N-Acetyl-L-glutamate 5-semialdehyde + Orthophosphate + NADP+ <=> N-Acetyl-L-glutamate 5-phosphate + NADPH + H+ (R03443, EC 1.2.1.38). Catalysed by N-acetyl-gamma-glutamyl-phosphate reductase: K426_07665.
